One subsystem of mbry_add_bio_from_modelseed (xinlia/BuildGEM), a genome-scale metabolic model of Methylocystis bryophila: 20 reactions.
The model file names no subsystems; reactions are grouped by the subsystem or pathway that their identifiers have in BiGG, VMH, KEGG or MetaCyc, so a group may be only a fragment of its pathway.

1. L-Isoleucine:tRNA(Ile) ligase (AMP-forming), EC 6.1.1.5
   tRNA(Ile) + ATP + L-Isoleucine → L-Isoleucyl-tRNA(Ile) + PPi + AMP + H+  (cytosol)

2. L-Histidine:tRNA(His) ligase (AMP-forming), EC 6.1.1.21
   tRNA(His) + ATP + L-Histidine → L-Histidyl-tRNA(His) + PPi + AMP + H+  (cytosol)

3. L-Phenylalanine:tRNA(Ala) ligase (AMP-forming), EC 6.1.1.20
   tRNA(Phe) + ATP + L-Phenylalanine → L-Phenylalanyl-tRNA(Phe) + PPi + AMP + H+  (cytosol)

4. L-Arginine:tRNA(Arg) ligase (AMP-forming), EC 6.1.1.19
   tRNA(Arg) + ATP + L-Arginine → L-Arginyl-tRNA + PPi + AMP + H+  (cytosol)

5. L-Cysteine:tRNA(Cys) ligase (AMP-forming), EC 6.1.1.16
   tRNA(Cys) + ATP + L-Cysteine → L-Cysteinyl-tRNA(Cys) + PPi + AMP + H+  (cytosol)

6. Glycine:tRNA(Gly) ligase (AMP-forming), EC 6.1.1.14
   tRNA(Gly) + ATP + Glycine → Glycyl-tRNA(Gly) + PPi + AMP + H+  (cytosol)

7. L-Aspartate:tRNA(Asp) ligase (AMP-forming), EC 6.1.1.12, 6.1.1.23
   tRNA(Asp) + ATP + L-Aspartate → L-Aspartyl-tRNA(Asp) + PPi + AMP + H+  (cytosol)

8. L-Serine:tRNA(Ser) ligase (AMP-forming), EC 6.1.1.11
   tRNA(Ser) + ATP + L-Serine → L-Seryl-tRNA(Ser) + PPi + AMP + 2 H+  (cytosol)

9. L-Methionine:tRNAMet ligase (AMP-forming), EC 6.1.1.10
   ATP + L-Methionine + tRNA(Met) → PPi + AMP + H+ + L-Methionyl-tRNA  (cytosol)

10. L-Valine:tRNAVal ligase (AMP-forming), EC 6.1.1.9
   tRNA(Val) + ATP + L-Valine → L-Valyl-tRNA(Val) + PPi + AMP + H+  (cytosol)

11. L-Alanine:tRNA(Ala) ligase (AMP-forming), EC 6.1.1.7
   ATP + L-Alanine + tRNA(Ala) → PPi + AMP + H+ + L-Alanyl-tRNA  (cytosol)

12. L-Lysine:tRNALys ligase (AMP-forming), EC 6.1.1.6
   tRNA(Lys) + ATP + L-Lysine → L-Lysyl-tRNA + PPi + AMP  (cytosol)

13. L-Leucine:tRNA(Leu) ligase (AMP-forming), EC 6.1.1.4
   tRNA(Leu) + ATP + L-Leucine → L-Leucyl-tRNA + PPi + AMP + H+  (cytosol)

14. L-Threonine:tRNA(Thr) ligase (AMP-forming), EC 6.1.1.3
   tRNA(Thr) + ATP + L-Threonine → L-Threonyl-tRNA(Thr) + PPi + AMP + 2 H+  (cytosol)

15. L-Tryptophan -tRNA(Trp) ligase (AMP-forming), EC 6.1.1.2
   tRNA(Trp) + ATP + L-Tryptophan → L-Tryptophanyl-tRNA(Trp) + PPi + AMP + H+  (cytosol)

16. L-Tyrosine:tRNA(Tyr) ligase (AMP-forming), EC 6.1.1.1
   tRNA(Tyr) + ATP + L-Tyrosine → L-Tyrosyl-tRNA(Tyr) + PPi + AMP + H+  (cytosol)

17. L-Proline:tRNA(Pro) ligase (AMP-forming), EC 6.1.1.15
   tRNA(Pro) + ATP + L-Proline → L-Prolyl-tRNA(Pro) + PPi + AMP + 2 H+  (cytosol)

18. L-serine:tRNASec ligase (AMP-forming), EC 6.1.1.11
   tRNA(Sec) + ATP + L-Serine → L-Seryl-tRNA(Sec) + PPi + AMP  (cytosol)

19. Glu-tRNA(Gln):L-glutamine amido-ligase(ADP-forming), EC 6.3.5.7
   Glu-tRNA(Gln) + H2O + ATP + L-Glutamine → Gln-tRNA(Gln) + ADP + Phosphate + L-Glutamate + H+  (cytosol)

20. Asp-tRNA(Asn):L-glutamine amido-ligase (ADP-forming), EC 6.3.5.6
   Asn-tRNA(Asn) + ADP + Phosphate + L-Glutamate + 2 H+ → Asp-tRNA(Asn) + H2O + ATP + L-Glutamine  (cytosol)

Subsystem: Aminoacyl-tRNA biosynthesis